# Oxidative phosphorylation - Taylorella asinigenitalis 14/45
KEGG pathway tat00190
Organism: Taylorella asinigenitalis 14/45 (Prokaryotes > Bacteria > Betaproteobacteria > Taylorella)
Projected from a reference pathway through KEGG orthologs, so not all of it need apply to this organism.
Class: Metabolism > Energy metabolism

[Reactions]
* Succinate + Quinone => Fumarate + Hydroquinone. Quinone + Succinate <=> Hydroquinone + Fumarate (R02164, EC 1.3.5.1). Catalysed by succinate dehydrogenase flavoprotein subunit: sdhA (KUM_0432); succinate dehydrogenase iron-sulfur subunit: sdhB (KUM_0433); succinate dehydrogenase cytochrome b subunit: sdhC (KUM_0430); succinate dehydrogenase membrane anchor subunit: sdhD (KUM_0431).
* Ubiquinone + NADH + H+ => Ubiquinol + NAD+. Ubiquinone + NADH + H+ + 4 H+ <=> Ubiquinol + NAD+ + 4 H+ (R11945, EC 7.1.1.2). Catalysed by NADH-quinone oxidoreductase subunit A: nuoA (KUM_0512); NADH-quinone oxidoreductase subunit B: nuoB (KUM_0513); NADH-quinone oxidoreductase subunit C: nuoC (KUM_0514); NADH-quinone oxidoreductase subunit D: nuoD (KUM_0515); NADH-quinone oxidoreductase subunit E: nuoE (KUM_0516); NADH-quinone oxidoreductase subunit F: nuoF (KUM_0517); NADH-quinone oxidoreductase subunit G: nuoG (KUM_0518); NADH-quinone oxidoreductase subunit H: nuoH (KUM_0519); NADH-quinone oxidoreductase subunit I: nuoI (KUM_0520); NADH-quinone oxidoreductase subunit J: nuoJ (KUM_0521); NADH-quinone oxidoreductase subunit K: nuoK (KUM_0522); NADH-quinone oxidoreductase subunit L: nuoL (KUM_0523); NADH-quinone oxidoreductase subunit M: nuoM (KUM_0524); NADH-quinone oxidoreductase subunit N: nuoN (KUM_0525).

[Other genes on the map]
* petA (KUM_1101): ubiquinol-cytochrome c reductase iron-sulfur subunit [K00411; EC 7.1.1.8]
* petB (KUM_1100): cytochrome b [K00412]
* petC (KUM_1099): cytochrome c1 [K00413]
* ccoN1 (KUM_0406): cytochrome c oxidase subunit I [K00404; EC 7.1.1.9]
* KUM_0405: probable cytochrome C oxidase subunit [K00405]
* KUM_0404: putative cytochrome C oxidase subunit [K00407]
* KUM_0403: putative cytochrome C oxidase subunit [K00406]
* atpA (KUM_0724): ATP synthase subunit alpha [K02111; EC 7.1.2.2, 7.2.2.1]
* atpD (KUM_0726): ATP synthase subunit beta [K02112; EC 7.1.2.2, 7.2.2.1]
* atpG (KUM_0725): ATP synthase gamma chain [K02115]
* atpH (KUM_0723): ATP synthase subunit delta [K02113]
* atpC (KUM_0727): ATP synthase epsilon chain [K02114]
* atpB (KUM_0720): ATP synthase subunit a [K02108]
* atpF (KUM_0722): ATP synthase subunit b [K02109]
* atpE (KUM_0721): ATP synthase c chain [K02110]
* ppa (KUM_0804): inorganic pyrophophatase [K01507; EC 3.6.1.1]
* KUM_1397: polyphosphate kinase 2 [K22468; EC 2.7.4.34]

[Modules complete in this genome]
* Cytochrome c oxidase, cbb3-type (M00156)
* NADH:quinone oxidoreductase, prokaryotes (M00144)
* Succinate dehydrogenase, prokaryotes (M00149)
* Cytochrome bc1 complex respiratory unit (M00151)
* F-type ATPase, prokaryotes and chloroplasts (M00157)
